Carbon fixation in photosynthetic organisms in Pantoea agglomerans 299R
Subsystem of Pantoea_agglomerans_299R_SEED_model (roschlec/phdproject), a genome-scale metabolic model of Pantoea agglomerans 299R. It holds 5 reactions and 9 genes.
The model file names no subsystems; reactions are grouped by the subsystem or pathway that their identifiers have in BiGG, VMH, KEGG or MetaCyc, so a group may be only a fragment of its pathway.

1. ATP:D-ribulose-5-phosphate 1-phosphotransferase, EC 2.7.1.19
   ATP + D-Ribulose5-phosphate ⇌ ADP + H+ + D-Ribulose 1,5-bisphosphate  (cytosol_0)
   Genes: fig|6666666.267997.peg.3836

2. Sedoheptulose 1,7-bisphosphate D-glyceraldehyde-3-phosphate-lyase, EC 4.1.2.-, 4.1.2.13
   Sedoheptulose 1,7-bisphosphate ⇌ Glycerone-phosphate + D-Erythrose4-phosphate  (cytosol_0)
   Genes: fig|6666666.267997.peg.1629 or fig|6666666.267997.peg.2677

3. D Fructose 6 phosphate D glyceraldehyde 3 phosphate glycolaldehyde transferase, EC 2.2.1.1
   D-fructose-6-phosphate + Glyceraldehyde3-phosphate ⇌ D-Xylulose5-phosphate + D-Erythrose4-phosphate  (cytosol_0)
   Genes: (fig|6666666.267997.peg.397 or fig|6666666.267997.peg.2949) or fig|6666666.267997.peg.1894 or fig|6666666.267997.peg.1895

4. Sedoheptulose 1,7-bisphosphate 1-phosphohydrolase, EC 3.1.3.11, 3.1.3.37
   H2O + Sedoheptulose 1,7-bisphosphate → Phosphate + Sedoheptulose7-phosphate  (cytosol_0)
   Genes: fig|6666666.267997.peg.1336

5. D fructose 6 phosphate D erythrose 4 phosphate lyase adding phosphate acetyl phosphate forming, EC 4.1.2.22
   Phosphate + D-fructose-6-phosphate → H2O + Acetylphosphate + D-Erythrose4-phosphate  (cytosol_0)
   Genes: fig|6666666.267997.peg.2245

Genes: fig|6666666.267997.peg.3836, fig|6666666.267997.peg.1629, fig|6666666.267997.peg.2677, fig|6666666.267997.peg.1336, fig|6666666.267997.peg.2245, fig|6666666.267997.peg.397, fig|6666666.267997.peg.2949, fig|6666666.267997.peg.1894, fig|6666666.267997.peg.1895